One subsystem of RPMI_8226 (SysBioChalmers/EnzymeConstrained_humanModels), a genome-scale metabolic model of Homo sapiens: 343 reactions and 54 genes (part 2 of 2).

reaction | equation | compartment | EC | gene rule | PMID
Beta Oxidation of Long Chain Fatty Acid | CoA + eicosanoyl-CoA + H2O + NAD+ + O2 -> acetyl-CoA + H+ + H2O2 + NADH + stearoyl-CoA | peroxisome | 4.2.1.74 | ACAA1 and HSD17B4 and ACOX1 | -
Beta Oxidation of Long Chain Fatty Acid | CoA + H2O + NAD+ + O2 + stearoyl-CoA -> acetyl-CoA + H+ + H2O2 + NADH + palmitoyl-CoA | peroxisome | 2.3.1.16 | ACAA1 and HSD17B4 and ACOX1 | -
Beta Oxidation of Long Chain Fatty Acid | 4 CoA + 4 H2O + 4 NAD+ + 4 O2 + palmitoyl-CoA -> 4 acetyl-CoA + 4 H+ + 4 H2O2 + 4 NADH + octanoyl-CoA | peroxisome | 4.2.1.74 | ACAA1 and HSD17B4 and ACOX1 | -
Palmitoyl Coenzyme A:L-Carnitine O-Palmitoyltransferase | L-carnitine + palmitoyl-CoA <-> CoA + L-palmitoylcarnitine | peroxisome | 2.3.1.21 | CPT1A and CPT2 | 1735445, 1988962, 2355017, 6361812, 7892212
Heptadecanoate Transport into the Mitochondria | heptadecanoylcarnitine [cytosol] <-> heptadecanoylcarnitine [mitochondria] | several | 1.1.1.88 | SLC25A20 | 14598172
Lecithin-Cholesterol Acyltransferase | cholesterol + PC-LD pool -> cholesterol-ester pool + 2-lysolecithin pool | extracellular | 2.3.1.43 | LCAT | 11435418, 11966470
Transport into the Mitochondria (Carnitine) | (6Z,9Z)-octadecadienoylcarnitine [cytosol] <-> (6Z,9Z)-octadecadienoylcarnitine [mitochondria] | several | 4.4.1.5 | SLC25A20 | -
Transport into the Mitochondria (Carnitine) | linoleic-carnitine [cytosol] <-> linoleic-carnitine [mitochondria] | several | - | SLC25A20 | -
Carnitine O-Palmitoyltransferase | L-carnitine + linolenoyl-CoA <-> CoA + Alpha-Linolenyl Carnitine | cytosol | 2.3.1.21 | CPT1A or CPT1B | -
Transport into the Mitochondria (Carnitine) | Alpha-Linolenyl Carnitine [cytosol] <-> Alpha-Linolenyl Carnitine [mitochondria] | several | - | SLC25A20 | -
Transport into the Mitochondria (Carnitine) | gamma-linolenoylcarnitine [cytosol] <-> gamma-linolenoylcarnitine [mitochondria] | several | - | SLC25A20 | -
Transport into the Mitochondria from Cytosol (Carnitine) | O-propanoylcarnitine [cytosol] <-> O-propanoylcarnitine [mitochondria] | several | - | SLC25A20 | 7654220
Pentadecanoate Transport into the Mitochondria | pentadecanoylcarnitine [cytosol] <-> pentadecanoylcarnitine [mitochondria] | several | 4.2.1.17 | SLC25A20 | 14598172
Transport into the Mitochondria (Carnitine) | (6Z,9Z,12Z,15Z)-octadecatetraenoylcarnitine [cytosol] <-> (6Z,9Z,12Z,15Z)-octadecatetraenoylcarnitine [mitochondria] | several | 2.4.99.7 | SLC25A20 | -
Transport into the Mitochondria (Carnitine) | (9Z,12Z,15Z,18Z,21Z)-tetracosapentaenoylcarnitine [cytosol] <-> (9Z,12Z,15Z,18Z,21Z)-tetracosapentaenoylcarnitine [mitochondria] | several | - | SLC25A20 | -
Transport into the Mitochondria (Carnitine) | (6Z,9Z,12Z,15Z,18Z)-tetracosapentaenoylcarnitine [cytosol] <-> (6Z,9Z,12Z,15Z,18Z)-tetracosapentaenoylcarnitine [mitochondria] | several | 3.6.1.15 | SLC25A20 | -
Transport into the Mitochondria (Carnitine) | (9Z,12Z,15Z,18Z)-tetracosatetraenoylcarnitine [cytosol] <-> (9Z,12Z,15Z,18Z)-tetracosatetraenoylcarnitine [mitochondria] | several | - | SLC25A20 | -
Transport into the Mitochondria (Carnitine) | (5Z,8Z,11Z,14Z,17Z)-eicosapentaenoylcarnitine [cytosol] <-> (5Z,8Z,11Z,14Z,17Z)-eicosapentaenoylcarnitine [mitochondria] | several | 1.11.1.7 | SLC25A20 | -
Transport into the Mitochondria (Carnitine) | tetradecenoylcarnitine(5) [cytosol] <-> tetradecenoylcarnitine(5) [mitochondria] | several | 2.7.1.28 | SLC25A20 | -
Palmitoyl Coenzyme A:L-Carnitine O-Palmitoyltransferase | L-carnitine + linoleoyl-CoA -> CoA + linoleic-carnitine | peroxisome | 2.3.1.21 | CPT1A and CPT2 | 1735445, 1988962, 2355017, 6361812, 7892212
Long-Chain-Fatty-Acid---Coa Ligase | ATP + CoA + palmitolate -> AMP + PPi + (2E)-hexadecenoyl-CoA | endoplasmic reticulum | 6.2.1.3 | ACSL4 or ACSL3 or SLC27A2 or ACSL1 or ACSL5 | 8584017
Long-Chain-Fatty-Acid---Coa Ligase | ATP + CoA + palmitolate -> AMP + PPi + (2E)-hexadecenoyl-CoA | cytosol | 6.2.1.3 | ACSL4 or ACSL3 or SLC27A2 or ACSL1 or ACSL5 | 8584017
Carnitine O-Palmitoyltransferase | L-carnitine + (2E)-hexadecenoyl-CoA <-> CoA + hexadecenoylcarnitine(9) | cytosol | 2.3.1.21 | CPT1A or CPT1B | -
C161 Transport into the Mitochondria | hexadecenoylcarnitine(9) [cytosol] <-> hexadecenoylcarnitine(9) [mitochondria] | several | 2.3.1.21 | SLC25A20 | -
Long-Chain-Fatty-Acid---Coa Ligase | ATP + CoA + 8 H+ + stearidonic acid -> AMP + PPi + stearoyl-CoA | endoplasmic reticulum | 6.2.1.3 | ACSL4 or ACSL3 or SLC27A2 or ACSL1 or ACSL5 | 8584017
Long-Chain-Fatty-Acid---Coa Ligase | ATP + CoA + linolenate -> AMP + gamma-linolenoyl-CoA + PPi | endoplasmic reticulum | 6.2.1.3 | ACSL4 or ACSL3 or SLC27A2 or ACSL1 or ACSL5 | 8584017
Long-Chain-Acyl Coenzyme A Dehydrogenase | 3-oxooleoyl-CoA + CoA -> acetyl-CoA + palmitoleoyl-CoA | mitochondria | 2.3.1.86 | (HADHB and ACAA2) or (ACAA1 and HADHB) | -
RE1516X | FAD + linoleoyl-CoA <-> FADH2 + trans,cis,cis-2,9,12-octadecatrienoyl-CoA | peroxisome | 1.3.99.13 | ACOX3 or ACOX1 | 10407780, 11356167, 8973539
RE1517X | cis,cis-palmito-7,10-dienoyl-CoA + FAD <-> FADH2 + trans,cis,cis-2,7,10-hexadecatrienoyl-CoA | peroxisome | 1.3.99.13 | ACOX3 or ACOX1 | 10407780, 11356167, 8973539
RE1518X | cis,cis-myristo-5,8-dienoyl-CoA + FAD <-> FADH2 + trans-2-cis,cis-5,8-tetradecatrienoyl-CoA | peroxisome | 1.3.99.13 | ACOX3 or ACOX1 | 10407780, 11356167, 8973539
Long-Chain-Fatty-Acid- Coenzyme A Ligase | ATP + CoA + palmitolate -> AMP + palmitoleoyl-CoA + PPi | mitochondria | 6.2.1.3 | ACSL4 or ACSL3 or ACSL1 or ACSL5 | 10479480, 9784915
RE2913X | FAD + palmitoleoyl-CoA <-> FADH2 + trans,cis-hexadeca-2,9-dienoyl-CoA | peroxisome | 1.3.99.3 | ACOX3 or ACOX1 | 1047780, 11135616, 8973539
RE2914X | (7Z)-tetradecenoyl-CoA + FAD <-> FADH2 + trans,cis-myristo-2,7-dienoyl-CoA | peroxisome | 1.3.99.3 | ACOX3 or ACOX1 | 1047780, 11135616, 8973539
Acyl Coenzyme A Oxidase | cis,cis-myristo-5,8-dienoyl-CoA + O2 -> H2O2 + trans-2-cis,cis-5,8-tetradecatrienoyl-CoA | mitochondria | 1.3.3.6 | ACOX1 | 10407780, 7775433
Dodecenoyl Coenzyme A Isomerase | trans-2-cis,cis-5,8-tetradecatrienoyl-CoA <-> (3E,5Z,8Z)-Tetradecatrienoyl Coenzyme A | mitochondria | 5.3.3.8 | ECI1 or ECI2 | 10407780, 7775433
RE3000M | (3E,5Z,8Z)-Tetradecatrienoyl Coenzyme A <-> Trans-2-Cis,Cis-4,8-Tetradecatrienoyl Coenzyme A | mitochondria | 2.3.1.16 | ECH1 | 10407780, 7775433
2,4-Dienoyl Coenzyme A Reductase (NADPH) | H+ + NADPH + Trans-2-Cis,Cis-4,8-Tetradecatrienoyl Coenzyme A <-> NADP+ + Trans-3-Cis-8-Tetradecadienoyl Coenzyme A | mitochondria | 1.3.1.34 | DECR1 | 10407780, 7775433
Dodecenoyl Coenzyme A Isomerase | Trans-2-Cis-8-Tetradecadienoyl Coenzyme A <-> Trans-3-Cis-8-Tetradecadienoyl Coenzyme A | mitochondria | 5.3.3.8 | ECI1 or ECI2 | 10407780, 7775433
Enoyl Coenzyme A Hydratase | H2O + Trans-2-Cis-8-Tetradecadienoyl Coenzyme A <-> (3S)-3-Hydroxy-Cis-8-Tetradecenoyl Coenzyme A | mitochondria | 4.2.1.17 | HADHA or ECHS1 or HADHB | 10407780, 7775433
3-Hydroxyacyl Coenzyme A Dehydrogenase | NAD+ + (3S)-3-Hydroxy-Cis-8-Tetradecenoyl Coenzyme A <-> H+ + NADH + 3-Oxo-Cis-8-Tetradecenoyl Coenzyme A | mitochondria | 1.1.1.35 | HSD17B10 or HSD17B4 or HADH | 10407780, 7775433
Phytanate- Coenzyme A Ligase | ATP + CoA + phytanic acid <-> AMP + PPi + 3(S)-Phytanoyl Coenzyme A | peroxisome | 6.2.1.24 | SLC27A2 | 11356164
Phytanoyl Coenzyme A Dioxygenase | AKG + O2 + 3(S)-Phytanoyl Coenzyme A -> CO2 + succinate + 3(S)-2-Hydroxyphytanoyl Coenzyme A | peroxisome | 1.14.11.18 | PHYH | 8954107
RE3072X | 3(S)-2-Hydroxyphytanoyl Coenzyme A <-> 2(S)-pristanal + formyl-CoA | peroxisome | 1.2.1.3 | HACL1 | 10468558
RE3110R | (6Z,9Z,12Z,15Z)-octadecatetraenoyl-CoA + H+ + malonyl-CoA -> CO2 + CoA + 3-keto-eicosa-8,11,14,17-all-cis-tetraenoyl-CoA | endoplasmic reticulum | 3.3.2.9 | ELOVL5 or ELOVL1 or ELOVL6 | 10970790
RE3112R | H+ + NADPH + 3-keto-eicosa-8,11,14,17-all-cis-tetraenoyl-CoA <-> NADP+ + 3(S)-hydroxy-all-cis-8,11,14,17-eicosatetraenoyl-CoA | endoplasmic reticulum | 3.1.3.59 | ELOVL1 | 10970790
RE3113R | 3(S)-hydroxy-all-cis-8,11,14,17-eicosatetraenoyl-CoA <-> H2O + eicosa-(2E,8Z,11Z,14Z,17Z)-pentaenoyl-CoA | endoplasmic reticulum | - | ELOVL1 | 10970790
RE3106R | H+ + NADPH + eicosa-(2E,8Z,11Z,14Z,17Z)-pentaenoyl-CoA <-> (8Z,11Z,14Z,17Z)-eicosatetraenoyl-CoA + NADP+ | endoplasmic reticulum | - | ELOVL1 | 10970790
RE3170R | (8Z,11Z,14Z,17Z)-eicosatetraenoyl-CoA + H+ + malonyl-CoA -> CO2 + CoA + 3-oxo-docosa-10,13,16,19-all-cis-tetraenoyl-CoA | endoplasmic reticulum | - | ELOVL5 or ELOVL1 or ELOVL6 | 10970790
RE3171R | H+ + NADPH + 3-oxo-docosa-10,13,16,19-all-cis-tetraenoyl-CoA <-> NADP+ + 3(S)-hydroxy-docosa-10,13,16,19-all-cis-tetraenoyl-CoA | endoplasmic reticulum | 6.2.1.3 | ELOVL1 | 10970790
RE3172R | 3(S)-hydroxy-docosa-10,13,16,19-all-cis-tetraenoyl-CoA <-> H2O + trans,cis,cis,cis,cis-2,10,13,16,19-docosapentaenoyl-CoA | endoplasmic reticulum | - | ELOVL1 | 10970790
RE3169R | H+ + NADPH + trans,cis,cis,cis,cis-2,10,13,16,19-docosapentaenoyl-CoA <-> 10,13,16,19-docosatetraenoyl-CoA + NADP+ | endoplasmic reticulum | 1.1.1.35 | ELOVL1 | 10970790
RE3174R | 10,13,16,19-docosatetraenoyl-CoA + H+ + malonyl-CoA -> CO2 + CoA + 3-oxo-tetracosa-12,15,18,21-all-cis-tetraenoyl-CoA | endoplasmic reticulum | - | ELOVL5 or ELOVL1 or ELOVL6 | 10970790
RE3175R | H+ + NADPH + 3-oxo-tetracosa-12,15,18,21-all-cis-tetraenoyl-CoA <-> NADP+ + 3(S)-hydroxy-tetracosa-12,15,18,21-all-cis-tetraenoyl-CoA | endoplasmic reticulum | - | ELOVL1 | 10970790
RE3176 | 3(S)-hydroxy-tetracosa-12,15,18,21-all-cis-tetraenoyl-CoA <-> H2O + trans,cis,cis,cis,cis-2,12,15,18,21-tetracosapentaenoyl-CoA | endoplasmic reticulum | - | ELOVL1 | 10970790
RE3173 | H+ + NADPH + trans,cis,cis,cis,cis-2,12,15,18,21-tetracosapentaenoyl-CoA <-> 12,15,18,21-tetracosatetraenoyl-CoA + NADP+ | endoplasmic reticulum | - | ELOVL1 | 10970790
RE3120R | (5Z,8Z,11Z,14Z,17Z)-eicosapentaenoyl-CoA + H+ + malonyl-CoA -> CO2 + CoA + 3-oxo-docosa-7,10,13,16,19-all-cis-pentaenoyl-CoA | endoplasmic reticulum | 1.2.1.48 | ELOVL5 or ELOVL1 or ELOVL6 | 10970790
RE3121R | H+ + NADPH + 3-oxo-docosa-7,10,13,16,19-all-cis-pentaenoyl-CoA <-> NADP+ + 3(S)-hydroxy-docosa-7,10,13,16,19-all-cis-pentaenoyl-CoA | endoplasmic reticulum | 6.2.1.24 | ELOVL1 | 10970790
RE3122R | 3(S)-hydroxy-docosa-7,10,13,16,19-all-cis-pentaenoyl-CoA <-> H2O + 2-trans-7,10,13,16,19-all-cis-docosahexaenoyl-CoA | endoplasmic reticulum | 1.2.1.48 | ELOVL1 | 10970790
RE3119R | H+ + NADPH + 2-trans-7,10,13,16,19-all-cis-docosahexaenoyl-CoA <-> (7Z,10Z,13Z,16Z,19Z)-docosapentaenoyl-CoA + NADP+ | endoplasmic reticulum | 1.14.11.18 | ELOVL1 | 10970790
RE3147R | (4Z,7Z,10Z,13Z,16Z,19Z)-docosahexaenoyl-CoA + 3 H+ + NADPH <-> (7Z,10Z,13Z,16Z)-docosatetraenoyl-CoA + NADP+ | endoplasmic reticulum | - | ELOVL1 | 10970790
RE3148C | (7Z,10Z,13Z,16Z)-docosatetraenoyl-CoA + malonyl-CoA -> 3-oxo-tetracosa-9,12,15,18,21-all-cis-pentaenoyl-CoA + CO2 + CoA + H+ | cytosol | - | ELOVL5 or ELOVL6 | 10970790
RE3161R | H+ + linoleoyl-CoA + malonyl-CoA -> CO2 + CoA + 3-oxoeicosa-cis,cis-11,14-dienoyl-CoA | endoplasmic reticulum | - | ELOVL5 or ELOVL1 or ELOVL6 | 10970790
RE3162R | H+ + NADPH + 3-oxoeicosa-cis,cis-11,14-dienoyl-CoA <-> NADP+ + (3S)-hydroxy-eicosa-cis,cis-11,14-dienoyl-CoA | endoplasmic reticulum | - | ELOVL1 | 10970790
RE3163R | (3S)-hydroxy-eicosa-cis,cis-11,14-dienoyl-CoA <-> H2O + trans,cis,cis-2,11,14-eicosatrienoyl-CoA | endoplasmic reticulum | - | ELOVL1 | 10970790
RE3164R | H+ + NADPH + trans,cis,cis-2,11,14-eicosatrienoyl-CoA <-> (11Z,14Z)-eicosadienoyl-CoA + NADP+ | endoplasmic reticulum | - | ELOVL1 | 10970790
RE3165R | dihomo-gamma-linolenoyl-CoA + H+ + malonyl-CoA -> CO2 + CoA + 3-oxo-docosa-cis,cis,cis-10,13,16-trienoyl-CoA | endoplasmic reticulum | - | ELOVL5 or ELOVL1 or ELOVL6 | 10970790
RE3166R | H+ + NADPH + 3-oxo-docosa-cis,cis,cis-10,13,16-trienoyl-CoA <-> NADP+ + 3(S)-hydroxy-10,13,16-all-cis-docosatrienoyl-CoA | endoplasmic reticulum | 6.2.1.3 | ELOVL1 | 10970790
RE3167R | 3(S)-hydroxy-10,13,16-all-cis-docosatrienoyl-CoA <-> H2O + trans,cis,cis,cis-2,10,13,16-docosatetraenoyl-CoA | endoplasmic reticulum | 1.3.1.70 | ELOVL1 | 10970790
RE3168R | H+ + NADPH + trans,cis,cis,cis-2,10,13,16-docosatetraenoyl-CoA <-> 10,13,16-docosatrienoyl-CoA + NADP+ | endoplasmic reticulum | 2.3.1.16 | ELOVL1 | 10970790
Transport of 2-Methylcrotonoyl Coenzyme A into Cytosol | tiglyl-CoA [mitochondria] <-> tiglyl-CoA [cytosol] | several | - | DBI | 20511713, 11859412, 16908521, 8001684
Production of Tiglylcarnitine | L-carnitine + tiglyl-CoA <-> CoA + Tiglyl Carnitine | cytosol | - | CPT1A or CPT1B | 8930414, 14518824
Transport of (R)-3-Hydroxybutanoyl Coenzyme A into Cytosol | (R)-3-hydroxybutanoyl-CoA [mitochondria] <-> (R)-3-hydroxybutanoyl-CoA [cytosol] | several | - | DBI | 20511713, 11859412, 16908521, 8001684
Production of 3-Hydroxybytyryl Carnitinec | L-carnitine + (R)-3-hydroxybutanoyl-CoA <-> CoA + 3-Hydroxy Butyryl Carnitine | cytosol | - | CPT1A or CPT1B | 17442642
Production of Decanoylcarnitine | decanoyl-CoA + L-carnitine <-> CoA + Decanoyl Carnitine | cytosol | - | CPT1A or CPT1B | 18767270, 18075239
Transport of Sebacoyl Carnitine into Cytosol | Sebacoyl Carnitine [peroxisome] <-> Sebacoyl Carnitine [cytosol] | several | - | SLC25A20 | -
Production of Sebacoylcarnitine | L-carnitine + Sebacoyl Coenzyme A <-> CoA + Sebacoyl Carnitine | cytosol | - | CPT1A or CPT1B | 20173117
Production of Dodecanoylcarnitine | lauroyl-CoA + L-carnitine <-> CoA + Lauroyl Carnitine | cytosol | - | CPT1A or CPT1B | 12828998, 9498103, 3955080
Thioesterification of Dodecanedioyl Coenzyme A for Release into Cytosol | H2O + Dodecanedioyl Coenzyme A -> CoA + H+ + Dodecanedioic Acid | peroxisome | - | ACOT8 | 15007068, 18538142
Production of Myristoylcarnitine | L-carnitine + myristoyl-CoA <-> CoA + tetradecanoylcarnitine | cytosol | - | CPT1A or CPT1B | 19137688, 15653102, 12403251
Production of Tetradecadienoylcarnitine | L-carnitine + Tetradecadienoyl Coenzyme A <-> CoA + Tetradecadienoyl Carnitine | cytosol | - | CPT1A or CPT1B | 11433098
Production of Hexanoylcarnitine | hexanoyl-CoA + L-carnitine <-> CoA + Hexanoyl Carnitine | cytosol | - | CPT1A or CPT1B | 8214594, 8496747, 8491807
Transport of Adipoyl Carnitine into Cytosol | Adipoyl Carnitine [peroxisome] <-> Adipoyl Carnitine [cytosol] | several | - | SLC25A20 | -
Production of Adipoylcarnitine | L-carnitine + Adipoyl Coenzyme A <-> CoA + Adipoyl Carnitine | cytosol | - | CPT1A or CPT1B | -
Production of Suberylcarnitine | L-carnitine + Suberyl Coenzyme A <-> CoA + Suberyl Carnitine | cytosol | - | CPT1A or CPT1B | -
Transport of Suberyl Carnitine into Cytosol | Suberyl Carnitine [peroxisome] <-> Suberyl Carnitine [cytosol] | several | - | SLC25A20 | -
Absorption Or Uptake of 13-Docosenoic Acid into Cells | ATP [cytosol] + cis-erucic acid [extracellular] + CoA [cytosol] -> AMP [cytosol] + PPi [cytosol] + 13-Docosenoyl Coenzyme A [cytosol] | several | - | SLC27A5 or SLC27A1 or SLC27A2 or SLC27A3 or SLC27A4 | 16868315, 17901542, 17495600
Fatty Acid Beta Oxidation (C12Dc->C10Dc), Peroxisomal | CoA + H2O + NAD+ + O2 + Dodecanedioyl Coenzyme A -> acetyl-CoA + H+ + H2O2 + NADH + Sebacoyl Coenzyme A | peroxisome | - | ACAA1 and EHHADH and HSD17B4 and ACOX1 | 15060085, 9827430
Fatty Acid Beta Oxidation (C10Dc->C8Dc) | CoA + H2O + NAD+ + O2 + Sebacoyl Coenzyme A -> acetyl-CoA + H+ + H2O2 + NADH + Suberyl Coenzyme A | peroxisome | - | ACAA1 and EHHADH and HSD17B4 and ACOX1 | 15060085, 9827430
Fatty Acid Beta Oxidation (C8Dc->C6Dc), Peroxisomal | CoA + H2O + NAD+ + O2 + Suberyl Coenzyme A -> acetyl-CoA + H+ + H2O2 + NADH + Adipoyl Coenzyme A | peroxisome | - | ACAA1 and EHHADH and HSD17B4 and ACOX1 | 15060085, 9827430
Thioesterification of Adipoyl Coenzyme A for Release into Cytosol | H2O + Adipoyl Coenzyme A -> CoA + H+ + Adipic Acid | peroxisome | - | ACOT8 | 15007068, 18538142
Formation of 3-Hydroxy-Adipoyl Coa | H2O + O2 + Adipoyl Coenzyme A -> H2O2 + 3-Hydroxy-Adipoyl Coenzyme A | peroxisome | 1.3.3.6, 4.2.1.17 | ECH1 and ACOX1 | 2739576
Thioesterification of Suberyl Coenzyme A for Release into Cytosol | H2O + Suberyl Coenzyme A -> CoA + H+ + Suberic Acid | peroxisome | - | ACOT8 | 15007068, 18538142
Formation of 3-Hydoxy-Suberyl Coa | H2O + O2 + Suberyl Coenzyme A -> H2O2 + 3-Hydoxy-Suberyl Coenzyme A | peroxisome | 1.3.3.6, 4.2.1.17 | ECH1 and ACOX1 | -
Thioesterification of Sebacoylcoa for Release into Cytosol | H2O + Sebacoyl Coenzyme A -> CoA + H+ + Sebacicacid | peroxisome | - | ACOT8 | 15007068, 18538142
Formation of 3-Hydroxy-Sebacoyl Coa | H2O + O2 + Sebacoyl Coenzyme A -> H2O2 + 3-Hydroxy-Sebacoyl Coenzyme A | peroxisome | 1.3.3.6, 4.2.1.17 | ECH1 and ACOX1 | 8295400, 14708889, 1444166
Formation of Dodecanedioyl Carnitine | L-carnitine + Dodecanedioyl Coenzyme A <-> CoA + Dodecanedioyl Carnitine | cytosol | - | CPT1A or CPT1B | -
Transport of Dodecanedioyl Carnitine into Cytosol | Dodecanedioyl Carnitine [peroxisome] <-> Dodecanedioyl Carnitine [cytosol] | several | - | SLC25A20 | -
Production of Dodecanedioyl Carnitine | L-carnitine + Dodecanedioyl Coenzyme A <-> CoA + Dodecanedioyl Carnitine | peroxisome | - | CROT | 15060085, 20560540
Fatty Acid Alpha Oxidation (2-Hydroxyphytanoyl Coenzyme A) (NADP), Peroxisomal | 2-hydroxyphytanoyl-CoA + H2O + NADP+ -> formyl-CoA + 2 H+ + NADPH + pristanic acid | peroxisome | - | ALDH3A2 and HACL1 | 11356164, 8144536
Long-Chain-Fatty-Acid- Coenzyme A Ligase | ATP + CoA + pristanic acid <-> (2S)-pristanoyl-CoA + AMP + PPi | peroxisome | 6.2.1.3 | ACSL4 or ACSL3 or SLC27A2 or ACSL1 or ACSL5 | 11060359, 11356164
Fatty Acid Activation (C15), Peroxisomal | ATP + CoA + pristanic acid -> AMP + PPi + Pristanoyl Coenzyme A | peroxisome | - | SLC27A2 | 11591435, 10198260
Fatty Acid Alpha Oxidation (2-Hydroxyphytanoyl Coenzyme A) (NAD), Peroxisomal | 2-hydroxyphytanoyl-CoA + H2O + NAD+ -> formyl-CoA + 2 H+ + NADH + pristanic acid | peroxisome | - | ALDH3A2 and HACL1 | 11591435
Fatty Acid Beta Oxidation (C17->C15), Mitochondrial | CoA + FAD + H2O + heptadecanoyl-CoA + NAD+ -> acetyl-CoA + FADH2 + H+ + NADH + pentadecanoyl-CoA | mitochondria | - | ACADVL and HADHA and HADHB | -
Beta Oxidation of Long Chain Fatty Acid (Odd Chain) | 6 CoA + 6 FAD + 6 H2O + 6 NAD+ + pentadecanoyl-CoA -> 6 acetyl-CoA + 6 FADH2 + 6 H+ + 6 NADH + propanoyl-CoA | mitochondria | 1.3.99.3 | ACADM | 2565344
Fatty Acid Beta Oxidation (C15->C13), Mitochondrial | CoA + FAD + H2O + NAD+ + pentadecanoyl-CoA -> acetyl-CoA + FADH2 + H+ + NADH + Tridecanoyl Coenzyme A | mitochondria | - | ACADVL and HADHA and HADHB | -
Fatty Acid Beta Oxidation (C13->C11), Mitochondrial | CoA + FAD + H2O + NAD+ + Tridecanoyl Coenzyme A -> acetyl-CoA + FADH2 + H+ + NADH + Undecanoyl Coenzyme A | mitochondria | - | ACADVL and HADHA and HADHB | -
Fatty Acid Beta Oxidation (C11->C9), Mitochondrial | CoA + FAD + H2O + NAD+ + Undecanoyl Coenzyme A -> acetyl-CoA + FADH2 + H+ + NADH + Nonanoyl Coenzyme A | mitochondria | - | ACADM and ECHS1 and HADH and ACAA2 | -
Fatty Acid Beta Oxidation (C9->C7), Mitochondrial | CoA + FAD + H2O + NAD+ + Nonanoyl Coenzyme A -> acetyl-CoA + FADH2 + H+ + NADH + Heptanoyl Coenzyme A | mitochondria | - | ACADM and ECHS1 and HADH and ACAA2 | -
Fatty Acid Beta Oxidation (C7->C5), Mitochondrial | CoA + FAD + H2O + NAD+ + Heptanoyl Coenzyme A -> acetyl-CoA + FADH2 + H+ + NADH + Pentanoyl Coenzyme A | mitochondria | - | ACADM and ECHS1 and HADH and ACAA2 | -
Fatty Acid Beta Oxidation (C18:2->C16:2), Mitochondrial | CoA + FAD + H2O + linoleoyl-CoA + NAD+ -> acetyl-CoA + FADH2 + H+ + NADH + 7,10-Hexadecadienoyl Coenzyme A | mitochondria | - | ACADVL and HADHA and HADHB | -
Fatty Acid Beta Oxidation (C16:2->C14:2), Mitochondrial | CoA + FAD + H2O + NAD+ + 7,10-Hexadecadienoyl Coenzyme A -> acetyl-CoA + FADH2 + H+ + NADH + 5,8-Tetradecadienoyl Coenzyme A | mitochondria | - | ACADVL and HADHA and HADHB | 20195903, 20490924
Fatty Acid Beta Oxidation (C18:2->C18:2Oh), Mitochondrial | FAD + H2O + linoleoyl-CoA -> FADH2 + 3-Hydroxyoctadecadienoyl Coenzyme A | mitochondria | - | ACADVL and HADHA | 9510849
Transport of 3-Hydroxyoctadecadienoyl Coenzyme A from Mitochondria into Cytosol | 3-Hydroxyoctadecadienoyl Coenzyme A [mitochondria] <-> 3-Hydroxyoctadecadienoyl Coenzyme A [cytosol] | several | - | DBI | 20511713, 11859412, 16908521, 8001684
Production of 3-Hydroxyoctadecadienoylcarnitine | L-carnitine + 3-Hydroxyoctadecadienoyl Coenzyme A <-> CoA + 3-Hydroxyoctadecadienoylcarnitine | cytosol | - | CPT1A or CPT1B | -
Fatty Acid Beta Oxidation (C22:5->C22:6), Mitochondrial | (4Z,7Z,10Z,13Z,16Z)-docosapentaenoyl-CoA + FAD -> FADH2 + 2,4,7,10,13,16-Docosahexenoyl Coenzyme A | mitochondria | - | ACADVL | -
Fatty Acid Beta Oxidation (C22:6->C22:5), Mitochondrial | H+ + NADPH + 2,4,7,10,13,16-Docosahexenoyl Coenzyme A -> NADP+ + 3,7,10,13,16-Docosapentenoyl Coenzyme A | mitochondria | - | DECR1 | 7818482
Isomerization (C22:5), Mitochondrial | 3,7,10,13,16-Docosapentenoyl Coenzyme A -> 2,7,10,13,16-Docosapentenoyl Coenzyme A | mitochondria | - | ECI1 | -
Fatty Acid Beta Oxidation (C22:5->C20:4), Mitochondrial | CoA + H2O + NAD+ + 2,7,10,13,16-Docosapentenoyl Coenzyme A -> acetyl-CoA + H+ + NADH + 5,8,11,14-Eicosatetraenoyl Coenzyme A | mitochondria | - | HADHA and HADHB | 20195903, 20490924
Fatty Acid Beta Oxidation (C20:4->C18:4), Mitochondrial | CoA + FAD + H2O + NAD+ + 5,8,11,14-Eicosatetraenoyl Coenzyme A -> acetyl-CoA + FADH2 + H+ + NADH + 3,6,9,12-Octadecatetraenoyl Coenzyme A | mitochondria | - | ACADVL and HADHA and HADHB | 20195903, 20490924
Isomerization of (C18:4), Mitochondrial | 3,6,9,12-Octadecatetraenoyl Coenzyme A -> 2,6,9,12-Octadecatetraenoyl Coenzyme A | mitochondria | - | ECI1 | -
Fatty Acid Beta Oxidation (C18:4->C16:3), Mitochondrial | CoA + H2O + NAD+ + 2,6,9,12-Octadecatetraenoyl Coenzyme A -> acetyl-CoA + H+ + NADH + 4,7,10-Hexadecatrienoyl Coenzyme A | mitochondria | - | HADHA and HADHB | 20195903, 20490924
Fatty Acid Beta Oxidation (C22:6->C22:7), Mitochondrial | (4Z,7Z,10Z,13Z,16Z,19Z)-docosahexaenoyl-CoA + FAD -> FADH2 + 2,4,7,10,13,16,19-Docosaheptenoyl Coenzyme A | mitochondria | - | ACADVL | -
Fatty Acid Beta Oxidation (C22:7->C22:6), Mitochondrial | H+ + NADPH + 2,4,7,10,13,16,19-Docosaheptenoyl Coenzyme A -> NADP+ + 3,7,10,13,16,19-Docosahexenoyl Coenzyme A | mitochondria | - | DECR1 | 7818482
Isomerization (C22:6), Mitochondrial | 3,7,10,13,16,19-Docosahexenoyl Coenzyme A -> 2,7,10,13,16,19-Docosahexenoyl Coenzyme A | mitochondria | - | ECI1 | -
Fatty Acid Beta Oxidation (C22:6->C20:5), Mitochondrial | CoA + H2O + NAD+ + 2,7,10,13,16,19-Docosahexenoyl Coenzyme A -> acetyl-CoA + H+ + NADH + 5,8,11,14,17-Eicosapentenoyl Coenzyme A | mitochondria | - | ACADVL and HADHA and HADHB | 20195903, 20490924
Fatty Acid Beta Oxidation (C20:5->C18:5), Mitochondrial | CoA + FAD + H2O + NAD+ + 5,8,11,14,17-Eicosapentenoyl Coenzyme A -> acetyl-CoA + FADH2 + H+ + NADH + 3,6,9,12,15-Octadecapentenoyl Coenzyme A | mitochondria | - | ACADVL and HADHA and HADHB | 20195903, 20490924
Isomerization (C18:5), Mitochondrial | 3,6,9,12,15-Octadecapentenoyl Coenzyme A -> 2,6,9,12,15-Octadecapentenoyl Coenzyme A | mitochondria | - | ECI1 | -
Fatty Acid Beta Oxidation (C18:5->C16:4), Mitochondrial | CoA + H2O + NAD+ + 2,6,9,12,15-Octadecapentenoyl Coenzyme A -> acetyl-CoA + H+ + NADH + 4,7,10,13-Hexadecatetraenoyl Coenzyme A | mitochondria | - | ACADVL and HADHA and HADHB | 20195903, 20490924
Hydrolysis of 5, 8, 11, 14, 17-Eicosapentenoylcoa to 5, 8, 11, 14, 17-Eicosapentenoic Acid | H2O + 5,8,11,14,17-Eicosapentenoyl Coenzyme A -> CoA + H+ + 5,8,11,14,17-Eicosapentenoic Acid | mitochondria | 3.1.2.2 | ACOT7 or ACOT8 or ACOT13 | 11755680
Fatty Acid Omega Oxidation (C22->W-Ohc22), Endoplasmatic Reticulum | behenic acid + NADPH + O2 -> H2O + NADP+ + W-Hydroxydocosanoicacid | endoplasmic reticulum | - | CYP4F2 and CYP4F3 | 15716582, 19783438
Transport of W-Hydroxydocosanoic Acid by Diffusion | W-Hydroxydocosanoicacid [endoplasmic reticulum] <-> W-Hydroxydocosanoicacid [cytosol] | several | - | - | 10331655, 11478366
Fatty Acid Omega Oxidation (W-Ohc22->C22Dc) | H2O + 2 NAD+ + W-Hydroxydocosanoicacid -> 2 H+ + 2 NADH + Docosanedioicacid | cytosol | - | ALDH3A2 and ADH5 | 15716582
Malonylcoa->Malonylcarnitine | L-carnitine + malonyl-CoA <-> CoA + Malonyl Carnitine | cytosol | - | CPT1A or CPT1B | 12651823, 18192268
Fatty Acid Omega Oxidation (W-Ohc16->C16Dc) | 16-hydroxyhexadecanoic acid + H2O + 2 NAD+ -> 3 H+ + 2 NADH + Hexadecanediocacid | cytosol | - | ALDH3A2 and ADH5 | 15060085
Transport of Hexadecanedioc Acid by Diffusion | Hexadecanediocacid [cytosol] <-> Hexadecanediocacid [endoplasmic reticulum] | several | - | - | 10331655, 11478366
Fatty Acid Activation (C16Dc), Endoplasmatic Reticulum | ATP + CoA + Hexadecanediocacid -> AMP + PPi + Hexadecanedioyl Coenzyme A | endoplasmic reticulum | - | ACSL5 | 15060085
Transport of Hexadecanedioyl Coa | Hexadecanedioyl Coenzyme A [endoplasmic reticulum] <-> Hexadecanedioyl Coenzyme A [cytosol] | several | - | DBI | 20511713, 11859412, 16908521, 8001684
Production of Hexadecanedioylcarnitine | L-carnitine + Hexadecanedioyl Coenzyme A <-> CoA + Hexadecanedioic Acid Mono-L-Carnitine Ester | cytosol | - | CPT1A or CPT1B | 20173117
Transport of Hexadecanedioyl Coa | Hexadecanedioyl Coenzyme A [endoplasmic reticulum] -> Hexadecanedioyl Coenzyme A [peroxisome] | several | - | DBI | 20511713, 11859412, 16908521, 8001684
Fatty Acid Beta Oxidation Trans (C18:2->C16:2), Mitochondrial | (6Z,9Z)-octadecadienoyl-CoA + CoA + FAD + H2O + NAD+ -> acetyl-CoA + FADH2 + H+ + NADH + Trans7,10-Hexadecadienoyl Coenzyme A | mitochondria | - | ACADVL and HADHA and HADHB | 20195903, 20490924
Fatty Acid Beta Oxidation (C16:2->C16:2Oh), Mitochondrial | FAD + H2O + Trans7,10-Hexadecadienoyl Coenzyme A -> FADH2 + 3-Hydroxy Trans7,10-Hexadecadienoyl Coenzyme A | mitochondria | - | ACADVL and HADHA | 21281499
Transport of 3-Hydroxy Trans7, 10-Hexadecadienoylcoa from Mitochondria into Cytosol | 3-Hydroxy Trans7,10-Hexadecadienoyl Coenzyme A [mitochondria] <-> 3-Hydroxy Trans7,10-Hexadecadienoyl Coenzyme A [cytosol] | several | - | DBI | 20511713, 11859412, 16908521, 8001684
Production of 3-Hydroxy Hexadecadienoyl Carnitine | L-carnitine + 3-Hydroxy Trans7,10-Hexadecadienoyl Coenzyme A <-> CoA + 3-Hydroxy Trans7,10-Hexadecadienoyl Carnitine | cytosol | - | CPT1A or CPT1B | 21281499
Fatty Acid Beta Oxidation Trans (C16:2->C14:2), Mitochondrial | CoA + FAD + H2O + NAD+ + Trans7,10-Hexadecadienoyl Coenzyme A -> acetyl-CoA + FADH2 + H+ + NADH + Trans5,8Tetradecadienoyl Coenzyme A | mitochondria | - | ACADVL and HADHA and HADHB | 20195903, 20490924
Fatty Acid Beta Oxidation (C14:2->C14:2Oh), Mitochondrial | FAD + H2O + Trans5,8Tetradecadienoyl Coenzyme A -> FADH2 + 3-Hydroxy Trans5,8Tetradecadienoyl Coenzyme A | mitochondria | - | ACADVL and HADHA | 21281499
Transport of 3-Hydroxytetradeca Dienoyl Coenzyme A from Mitochondria into Cytosol | 3-Hydroxy Trans5,8Tetradecadienoyl Coenzyme A [mitochondria] <-> 3-Hydroxy Trans5,8Tetradecadienoyl Coenzyme A [cytosol] | several | - | DBI | 20511713, 11859412, 16908521, 8001684
Production of 3-Hydroxytetradeca Dienoyl Carnitine | L-carnitine + 3-Hydroxy Trans5,8Tetradecadienoyl Coenzyme A <-> CoA + 3-Hydroxy Trans5,8Tetradecadienoyl Carnitine | cytosol | - | CPT1A or CPT1B | 21281499
Fatty Acid Beta Oxidation Trans (C14:2->C12:2), Mitochondrial | CoA + FAD + H2O + NAD+ + Trans5,8Tetradecadienoyl Coenzyme A -> acetyl-CoA + FADH2 + H+ + NADH + Trans3,6Dodecadienoyl Coenzyme A | mitochondria | - | ACADVL and HADHA and HADHB | 20195903, 20490924
Isomerization Trans (C12:2), Mitochondrial | Trans3,6Dodecadienoyl Coenzyme A -> Trans2,6Dodecadienoyl Coenzyme A | mitochondria | - | ECI1 | -
Fatty Acid Beta Oxidation Trans (C12:2->C10:1), Mitochondrial | CoA + H2O + NAD+ + Trans2,6Dodecadienoyl Coenzyme A -> acetyl-CoA + H+ + NADH + Trans4Decenoyl Coenzyme A | mitochondria | - | ECHS1 and HADH and ACAA2 | 20195903, 20490924
Fatty Acid Beta Oxidation Trans (C10:1->C10:2), Mitochondrial | FAD + Trans4Decenoyl Coenzyme A -> FADH2 + Cis2Trans4Decadienoyl Coenzyme A | mitochondria | - | ACADM | 15337167
Fatty Acid Beta Oxidation Trans (C10:2->C10:1), Mitochondrial | H+ + NADPH + Cis2Trans4Decadienoyl Coenzyme A -> NADP+ + trans-3-decenoyl-CoA | mitochondria | - | DECR1 | 7818482
Hydrolysis of Trans7, 10-Hexadecadienoylcoa to 7Z, 10Z-Hexadecadienoic Acid | H2O + Trans7,10-Hexadecadienoyl Coenzyme A -> CoA + H+ + 7Z,10Z-Hexadecadienoic Acid | mitochondria | 3.1.2.2 | ACOT7 or ACOT8 or ACOT13 | 11755680
Transport of Glutaryl Coenzyme A from Mitochondria into Cytosol | glutaryl-CoA [mitochondria] <-> glutaryl-CoA [cytosol] | several | - | DBI | 20511713, 11859412, 16908521, 8001684
Production of Glutaryl Carnitine | H+ + L-carnitine + glutaryl-CoA <-> CoA + Glutaryl Carnitine | cytosol | - | CPT1A or CPT1B | 16602100
Transport of 3-Hydroxyisovalerylcoa from Mitochondria into the Cytosol | 3-Hydroxyisovaleryl Coenzyme A [mitochondria] <-> 3-Hydroxyisovaleryl Coenzyme A [cytosol] | several | - | DBI | 20511713, 11859412, 16908521, 8001684
(3-Hydroxyisovalerylcoa->3-Hydroxyisovalerylcarnitine) | L-carnitine + 3-Hydroxyisovaleryl Coenzyme A <-> CoA + 3-Hydroxy-Isovaleryl Carnitine | cytosol | - | CPT1A or CPT1B | -
Transport of Isovaleryl Coenzyme A from Mitochondria into Cytosol | isovaleryl-CoA [mitochondria] -> isovaleryl-CoA [cytosol] | several | - | DBI | 20511713, 11859412, 16908521, 8001684
Production of Isovalerylcarnitine | L-carnitine + isovaleryl-CoA <-> CoA + Isovaleryl Carnitine | cytosol | - | CPT1A or CPT1B | 20807522, 20591710
Uptake of Vaccenic Acid | ATP [cytosol] + cis-vaccenic acid [extracellular] + CoA [cytosol] -> AMP [cytosol] + PPi [cytosol] + 11-Octadecenoyl Coenzyme A [cytosol] | several | - | SLC27A5 or SLC27A1 or SLC27A2 or SLC27A3 or SLC27A4 | 16868315, 17901542, 17495600
Transport of 11-Octadecenoyl Carnitine into the Mitochondrial Matrix | L-carnitine + 11-Octadecenoyl Coenzyme A <-> CoA + 11-Octadecenoyl Carnitine | cytosol | - | CPT1A or CPT1B | -
Transport of 11-Octadecenoyl Carnitine into the Mitochondrial Matrix | 11-Octadecenoyl Carnitine [cytosol] <-> 11-Octadecenoyl Carnitine [mitochondria] | several | - | SLC25A20 | -
Activation of Succinate | ATP + CoA + succinate -> AMP + PPi + succinyl-CoA | cytosol | - | - | -
Succ->C4Dcc | L-carnitine + succinyl-CoA <-> CoA + Succinyl Carnitine | cytosol | - | CPT1A or CPT1B | 15060085
Transport of Succinyl Carnitine into Cytosol | Succinyl Carnitine [peroxisome] <-> Succinyl Carnitine [cytosol] | several | - | SLC25A20 | -
Production of Succinyl Carnitine | L-carnitine + succinyl-CoA <-> CoA + Succinyl Carnitine | peroxisome | - | CROT | 15060085, 20560540
Thioesterification of Succinyl Coenzyme A for Release into Cytosol | H2O + succinyl-CoA -> CoA + H+ + succinate | peroxisome | 3.1.2.3 | ACOT8 | 15007068, 18538142
Dehydrogenation of Heptadecanoyl Coa | FAD + heptadecanoyl-CoA -> FADH2 + Trans-Delta-2-Heptadecanoyl Coenzyme A | mitochondria | 1.3.8.8 | ACADL | -
Hydrolysis of Heptadecenoyl Coa | H2O + Trans-Delta-2-Heptadecanoyl Coenzyme A -> CoA + H+ + Trans-Delta-2-Heptadecanoic Acid | mitochondria | 3.1.2.2 | ACOT7 or ACOT8 or ACOT13 | 11755680
Hydrolysis of Trans, Cis, Cis-2, 11, 14-Eicosatrienoyl Coenzyme A to Trans, Cis, Cis-2, 11, 14-Eicosatrienoic Acid | H2O + trans,cis,cis-2,11,14-eicosatrienoyl-CoA -> CoA + H+ + Trans,Cis,Cis-2,11,14-Eicosatrienoic Acid | cytosol | 3.1.2.2 | ACOT7 or ACOT13 | 11755680
Electron Transfer Flavoprotein | FADH2 + Electron Transfer Flavoprotein Oxidized -> FAD + Electron Transfer Flavoprotein Reduced | mitochondria | - | ETFB and ETFA | 3170610, 7601336
Electron Transfer Flavoprotein-Ubiquinone Oxidoreductase | ubiquinone + Electron Transfer Flavoprotein Reduced -> ubiquinol + Electron Transfer Flavoprotein Oxidized | mitochondria | 1.5.5.1 | ETFDH | 10444348, 12049629
Peroxisomal Acyl Coenzyme A Thioesterase | H2O + phytanoyl-CoA -> CoA + H+ + Phytanate | peroxisome | - | ACOT2 | 10944470
Fatty Acid Activation (C16Br), Peroxisomal | ATP + CoA + Phytanate -> AMP + phytanoyl-CoA + PPi | peroxisome | - | SLC27A2 | 11591435

Subsystem: Fatty acid oxidation